bin18.mdl (vicru93/Community-scale-metabolic-modelling-in-AD): genome-scale metabolic model of an organism or community that the file does not name
File bin18.mdl.xml in the GitHub repository vicru93/Community-scale-metabolic-modelling-in-AD.

The model has 898 reactions, 874 metabolites and 937 genes. Metabolites by compartment: cytosol 788, extracellular space 86.
The model file names no subsystems; reactions are grouped by the subsystem or pathway that their identifiers have in BiGG, VMH, KEGG or MetaCyc, so a group may be only a fragment of its pathway.

Subsystems (reactions, genes):
- Reactions with no subsystem: 107, 241
- Exchange and demand reactions: 88, 0
- Transport: 57, 90
- Purine metabolism: 54, 52
- Pyrimidine metabolism: 54, 62
- Porphyrin and chlorophyll metabolism: 36, 32
- Glycerophospholipid metabolism: 34, 17
- Phenylalanine, tyrosine and tryptophan biosynthesis: 23, 34
- Fatty acid elongation: 19, 7
- Glycine, serine and threonine metabolism: 17, 33
- Glycolysis / Gluconeogenesis: 17, 46
- Cysteine and methionine metabolism: 16, 19
- Arginine and proline metabolism: 15, 25
- Nicotinate and nicotinamide metabolism: 15, 23
- Alanine, aspartate and glutamate metabolism: 13, 34
- Valine, leucine and isoleucine biosynthesis: 13, 16
- Fatty acid biosynthesis: 13, 11
- Fatty Acid Degradation: 13, 15
- Lipopolysaccharide biosynthesis: 12, 2
- Pantothenate and CoA biosynthesis: 11, 14
- Histidine metabolism: 11, 21
- One carbon pool by folate: 11, 14
- Lysine biosynthesis: 10, 14
- Riboflavin metabolism: 9, 8
- Terpenoid backbone biosynthesis: 9, 11
- Transport, Inner Membrane: 9, 46
- Peptidoglycan biosynthesis: 8, 10
- Citrate cycle (TCA cycle): 8, 12
- Transport, extracellular: 8, 12
- Cofactor and Prosthetic Group Biosynthesis: 8, 2
- Inorganic Ion Transport and Metabolism: 7, 6
- Amino sugar and nucleotide sugar metabolism: 7, 11
- Pentose phosphate pathway: 7, 17
- Ubiquinone and other terpenoid-quinone biosynthesis: 7, 6
- Galactose metabolism: 6, 6
- Murein Recycling: 6, 12
- Nitrogen metabolism: 6, 10
- Valine, leucine and isoleucine degradation: 6, 8
- Vitamin B6 metabolism: 6, 6
- Glyoxylate and dicarboxylate metabolism: 5, 14
- Fructose and mannose metabolism: 5, 7
- Pentose and glucuronate interconversions: 4, 6
- Propanoate metabolism: 4, 18
- Transport, Outer Membrane Porin: 4, 0
- Glutathione metabolism: 3, 8
- Methane metabolism: 3, 6
- Cell Envelope Biosynthesis: 3, 2
- Carbon fixation in photosynthetic organisms: 3, 9
- Glycerolipid metabolism: 3, 10
- beta-Alanine metabolism: 3, 8
- D-Glutamine and D-glutamate metabolism: 3, 4
- superpathway of chorismate metabolism: 3, 0
- Amino Acid Metabolism: 2, 6
- Alternate Carbon Metabolism: 2, 2
- Cysteine Metabolism: 2, 4
- Taurine and hypotaurine metabolism: 2, 4
- Phenylalanine metabolism: 2, 9
- Transport, Mitochondrial: 2, 2
- Streptomycin biosynthesis: 2, 4
- Lipoic acid metabolism: 2, 2
- Murein Biosynthesis: 2, 8
- Biotin metabolism: 2, 1
- D-Alanine metabolism: 2, 6
- Thiamine metabolism: 2, 4
- Pyruvate metabolism: 2, 4
- Sulfur metabolism: 2, 2
- long-chain fatty acid activation: 2, 6
- Nucleotide Salvage Pathway: 2, 2
- Folate biosynthesis: 2, 1
- Benzoate degradation: 1, 4
- (aminomethyl)phosphonate degradation: 1, 2
- Starch and sucrose metabolism: 1, 6
- Selenoamino acid metabolism: 1, 2
- poly(ribitol phosphate) wall teichoic acid biosynthesis I (B. subtilis): 1, 2
- L-lysine biosynthesis I: 1, 2
- Peptidoglycan Metabolism: 1, 2
- Purine and Pyrimidine Biosynthesis: 1, 2
- rubber biosynthesis: 1, 2
- Lipids: 1, 2
- Butanoate metabolism: 1, 6
- Transport, Nuclear: 1, 2
- enterobacterial common antigen biosynthesis: 1, 2
- pyruvate fermentation to hexanol (engineered): 1, 2
- Nucleotide Metabolism: 1, 2
- 9-decynoate biosynthesis: 1, 2
- sedoheptulose bisphosphate bypass: 1, 2
- Fatty acid activation: 1, 6
- biotin biosynthesis I: 1, 2
- S-methyl-5'-thioadenosine degradation III: 1, 1
- superpathway of branched chain amino acid biosynthesis: 1, 2
- methylerythritol phosphate pathway I: 1, 2
- Entner-Doudoroff pathway III (semi-phosphorylative): 1, 4
- thioredoxin pathway: 1, 6
- thiazole biosynthesis I (facultative anaerobic bacteria): 1, 4
- glycogen degradation I: 1, 2
- thiazole component of thiamine diphosphate biosynthesis I: 1, 6
- Lysine degradation: 1, 0
- Tryptophan metabolism: 1, 0
- aminopropanol phosphate biosynthesis II: 1, 0
- Transport, Golgi Apparatus: 1, 0
- L-lysine degradation VII: 1, 0
- nitrate reduction I (denitrification): 1, 0
- superpathway of (Kdo)2-lipid A biosynthesis: 1, 0
- Threonine and Lysine Metabolism: 1, 0
- sporopollenin precursors biosynthesis: 1, 0
- Teichoic acid biosynthesis: 1, 0
- superpathway of phospholipid biosynthesis I (bacteria): 1, 0
- Fatty acid oxidation: 1, 0
- Oxidative Phosphorylation: 1, 0
- Biosynthesis of unsaturated fatty acids: 1, 0
- Fatty acid synthesis: 1, 0

Biomass reaction GramNegativeBiomass: 0.0121667 DNA + 0.544167 Protein + 0.191167 mRNA + 0.00160004 CoA + 0.00160004 ACP + 0.00160004 NAD + 0.00160004 NADP + 0.00160004 K+ + 0.00160004 Mg + 0.00160004 fe3 + 0.00160004 Ca2+ + 0.00160004 Cl- + 0.00160004 Co2+ + 0.00160004 Cu2+ + 0.00160004 FAD + 0.00160004 Fe2+ + 0.00160004 Mn2+ + 0.00160004 Sulfate + 0.00160004 Zn2+ + 0.00160004 Pyridoxal phosphate + 0.00160004 Riboflavin + 0.00160004 S-Adenosyl-L-methionine + 0.00160004 10-Formyltetrahydrofolate + 0.00160004 Tetrahydrofolate + 0.00160004 5-Methyltetrahydrofolate + 0.00160004 GSH + 0.00160004 Heme + 0.00160004 Siroheme + 0.00160004 Spermidine + 0.00160004 Putrescine + 0.00160004 TPP + 0.00160004 Ubiquinone-8 + 0.00160004 2-Demethylmenaquinone 8 + 0.00160004 Menaquinone 8 + 0.00160004 Calomide + 0.0248035 Stearoylcardiolipin (B. subtilis) + 0.0248035 Phosphatidylglycerol dioctadecanoyl + 0.0248035 phosphatidylethanolamine dioctadecanoyl + 0.0320793 Lauroyl-KDO2-lipid IV(A) + 0.0320793 Bactoprenyl diphosphate + 0.0320793 Peptidoglycan polymer (n subunits) + 40 ATP + 40 H2O => 0.00160004 apo-ACP + 39.9984 Phosphate + 0.00160004 Dimethylbenzimidazole + 0.00160004 Cobinamide + 0.0320793 Peptidoglycan polymer (n-1 subunits) + 40 ADP + 40 H+ + Biomass